cannabinoid biosynthesis in an organism or community that the file does not name
Subsystem of Generated from BioCyc Pathway/Genome Database (bernardnguyen/RetSynth), a genome-scale metabolic model of an organism or community that the file does not name. It holds 8 reactions and 15 genes.

- geranyl diphosphate + olivetolate -> cannabigerolate + diphosphate in the CCO-CYTOSOL. RXN-7853 (EC 2.5.1.102), no gene assigned.
- cannabigerolate + oxygen -> cannabichromenate + hydrogen peroxide in the CCO-CYTOSOL. RXN-7856 (EC 1.3.3.-), no gene assigned.
- H+ + cannabichromenate -> cannabichromene + CO2 in the CCO-CYTOSOL. RXN-7859, no gene assigned.
- cannabigerolate + oxygen -> cannabidiolate + hydrogen peroxide in the CCO-CYTOSOL. RXN-7855 (EC 1.21.3.8), no gene assigned.
- H+ + cannabidiolate -> cannabidiol + CO2 in the CCO-CYTOSOL. RXN-7858, no gene assigned.
- cannabigerolate + oxygen -> delta9-tetrahydrocannabinolate + hydrogen peroxide in the CCO-CYTOSOL. RXN-7854 (EC 1.21.3.7), encoded by G-9317.
- H+ + delta9-tetrahydrocannabinolate -> delta9tetrahydrocannabinol + CO2 in the CCO-CYTOSOL. RXN-7857, no gene assigned.
- hexanoate + ATP + CoA -> hexanoyl-CoA + AMP + diphosphate in the CCO-CYTOSOL. acyl coa transferase (c6:0) (EC 6.2.1.-), encoded by (G-15537) or (AT3G05970) or (AT5G27600) or (HS07766) or (HS06695) or (HS05377) or (HS02532) or (HS00935) or (HS01349) or (HS15193) or (HS04703) or (YER015W) or (b1701) or (b1805).

Genes: G-15537, AT3G05970, AT5G27600, HS07766, HS06695, HS05377, HS02532, HS00935, HS01349, HS15193, HS04703, YER015W, b1701, b1805, G-9317